Pathway: Biosynthesis of nucleotide sugars - Escherichia coli K-12 MG1655
KEGG pathway eco01250
Organism: Escherichia coli K-12 MG1655 (Prokaryotes > Bacteria > Enterobacteria > Escherichia)
Class: Pathway map

## UDP-MurNAc biosynthesis, Fru-6P => UDP-MurNAc (module M00995, complete in this genome)
Step 1: D-Fructose 6-phosphate => D-Glucosamine 6-phosphate. L-Glutamine + D-Fructose 6-phosphate <=> L-Glutamate + D-Glucosamine 6-phosphate (R00768, EC 2.6.1.16). Catalysed by glutamine---fructose-6-phosphate transaminase (isomerizing): glmS (b3729).
Step 2: D-Glucosamine 6-phosphate => alpha-D-Glucosamine 1-phosphate. alpha-D-Glucosamine 1-phosphate <=> D-Glucosamine 6-phosphate (R02060, EC 5.4.2.10). Catalysed by phosphoglucosamine mutase: glmM (b3176).
Step 3: alpha-D-Glucosamine 1-phosphate => N-Acetyl-alpha-D-glucosamine 1-phosphate. Acetyl-CoA + alpha-D-Glucosamine 1-phosphate <=> CoA + N-Acetyl-alpha-D-glucosamine 1-phosphate (R05332, EC 2.3.1.157). Catalysed by bifunctional UDP-N-acetylglucosamine pyrophosphorylase / glucosamine-1-phosphate N-acetyltransferase: glmU (b3730).
Step 4: N-Acetyl-alpha-D-glucosamine 1-phosphate => UDP-N-acetyl-alpha-D-glucosamine. UTP + N-Acetyl-alpha-D-glucosamine 1-phosphate <=> Diphosphate + UDP-N-acetyl-alpha-D-glucosamine (R00416, EC 2.7.7.23). Catalysed by bifunctional UDP-N-acetylglucosamine pyrophosphorylase / glucosamine-1-phosphate N-acetyltransferase: glmU.
Step 5: UDP-N-acetyl-alpha-D-glucosamine => UDP-N-acetyl-3-(1-carboxyvinyl)-D-glucosamine. Phosphoenolpyruvate + UDP-N-acetyl-alpha-D-glucosamine <=> UDP-N-acetyl-3-(1-carboxyvinyl)-D-glucosamine + Orthophosphate (R00660, EC 2.5.1.7). Catalysed by UDP-N-acetylglucosamine 1-carboxyvinyltransferase: murA (b3189).
Step 6: UDP-N-acetyl-3-(1-carboxyvinyl)-D-glucosamine => UDP-N-acetylmuramate. UDP-N-acetylmuramate + NAD+ <=> UDP-N-acetyl-3-(1-carboxyvinyl)-D-glucosamine + NADH + H+ (R03191, EC 1.3.1.98). Catalysed by UDP-N-acetylmuramate dehydrogenase: murB (b3972). Alternatively: UDP-N-acetylmuramate + NADP+ <=> UDP-N-acetyl-3-(1-carboxyvinyl)-D-glucosamine + NADPH + H+ (R03192, EC 1.3.1.98). Catalysed by UDP-N-acetylmuramate dehydrogenase: murB.

## ADP-LDmanHep biosynthesis, sedoheptulose-7P => ADP-LDmanHep (module M00064, complete in this genome)
Step 1: Sedoheptulose 7-phosphate <=> D-glycero-beta-D-manno-Heptose 7-phosphate (R05645, EC 5.3.1.28). Catalysed by D-sedoheptulose 7-phosphate isomerase: gmhA (b0222).
Step 2: D-glycero-beta-D-manno-Heptose 7-phosphate => D-glycero-beta-D-manno-Heptose 1,7-bisphosphate. ATP + D-glycero-beta-D-manno-Heptose 7-phosphate <=> ADP + D-glycero-beta-D-manno-Heptose 1,7-bisphosphate (R05646, EC 2.7.1.167). Catalysed by D-beta-D-heptose 7-phosphate kinase / D-beta-D-heptose 1-phosphate adenosyltransferase: hldE (b3052).
Step 3: D-glycero-beta-D-manno-Heptose 1,7-bisphosphate => D-glycero-beta-D-manno-Heptose 1-phosphate. D-glycero-beta-D-manno-Heptose 1,7-bisphosphate + H2O <=> D-glycero-beta-D-manno-Heptose 1-phosphate + Orthophosphate (R05647, EC 3.1.3.82). Catalysed by D-glycero-D-manno-heptose 1,7-bisphosphate phosphatase: gmhB (b0200).
Step 4: D-glycero-beta-D-manno-Heptose 1-phosphate => ADP-D-glycero-beta-D-manno-heptose. ATP + D-glycero-beta-D-manno-Heptose 1-phosphate <=> Diphosphate + ADP-D-glycero-beta-D-manno-heptose (R05644, EC 2.7.7.70). Catalysed by D-beta-D-heptose 7-phosphate kinase / D-beta-D-heptose 1-phosphate adenosyltransferase: hldE.
Step 5: ADP-D-glycero-beta-D-manno-heptose <=> ADP-L-glycero-beta-D-manno-heptose (R05176, EC 5.1.3.20). Catalysed by ADP-L-glycero-D-manno-heptose 6-epimerase: rfaD (b3619).

## CMP-KDO biosynthesis, ribulose-5P => CMP-KDO (module M00063, complete in this genome)
Step 1: D-Ribulose 5-phosphate => D-Arabinose 5-phosphate. D-Arabinose 5-phosphate <=> D-Ribulose 5-phosphate (R01530, EC 5.3.1.13). Catalysed by arabinose-5-phosphate isomerase: kdsD (b3197).
Step 2: D-Arabinose 5-phosphate => 3-Deoxy-D-manno-octulosonate 8-phosphate. 3-Deoxy-D-manno-octulosonate 8-phosphate + Orthophosphate <=> Phosphoenolpyruvate + D-Arabinose 5-phosphate + H2O (R03254, EC 2.5.1.55). Catalysed by 2-dehydro-3-deoxyphosphooctonate aldolase (KDO 8-P synthase): kdsA (b1215).
Step 3: 3-Deoxy-D-manno-octulosonate 8-phosphate => 3-Deoxy-D-manno-octulosonate. 3-Deoxy-D-manno-octulosonate 8-phosphate + H2O <=> 3-Deoxy-D-manno-octulosonate + Orthophosphate (R03350, EC 3.1.3.45). Catalysed by 3-deoxy-D-manno-octulosonate 8-phosphate phosphatase (KDO 8-P phosphatase): kdsC (b3198).
Step 4: 3-Deoxy-D-manno-octulosonate => CMP-3-deoxy-D-manno-octulosonate. CTP + 3-Deoxy-D-manno-octulosonate <=> Diphosphate + CMP-3-deoxy-D-manno-octulosonate (R03351, EC 2.7.7.38). Catalysed by 3-deoxy-manno-octulosonate cytidylyltransferase (CMP-KDO synthetase): kdsB (b0918).

## Und-P-alpha-L-Ara4N biosynthesis, UDP-Glc => UDP-L-Ara4FN => Und-P-alpha-L-Ara4N (module M00761, complete in this genome)
Step 1: UDP-glucose => UDP-glucuronate. UDP-glucose + H2O + 2 NAD+ <=> UDP-glucuronate + 2 NADH + 2 H+ (R00286, EC 1.1.1.22). Catalysed by UDPglucose 6-dehydrogenase: ugd (b2028).
Step 2: UDP-glucuronate => UDP-L-Ara4O. UDP-glucuronate + NAD+ <=> UDP-L-Ara4O + CO2 + NADH + H+ (R07658, EC 1.1.1.305). Catalysed by UDP-4-amino-4-deoxy-L-arabinose formyltransferase / UDP-glucuronic acid dehydrogenase (UDP-4-keto-hexauronic acid decarboxylating): arnA (b2255).
Step 3: UDP-L-Ara4O => UDP-L-Ara4N. UDP-L-Ara4O + L-Glutamate <=> UDP-L-Ara4N + 2-Oxoglutarate (R07659, EC 2.6.1.87). Catalysed by UDP-4-amino-4-deoxy-L-arabinose-oxoglutarate aminotransferase: arnB (b2253).
Step 4: UDP-L-Ara4N => UDP-L-Ara4FN. 10-Formyltetrahydrofolate + UDP-L-Ara4N <=> Tetrahydrofolate + UDP-L-Ara4FN (R07660, EC 2.1.2.13). Catalysed by UDP-4-amino-4-deoxy-L-arabinose formyltransferase / UDP-glucuronic acid dehydrogenase (UDP-4-keto-hexauronic acid decarboxylating): arnA.
Step 5: UDP-L-Ara4FN => Undecaprenyl phosphate alpha-L-Ara4FN. UDP-L-Ara4FN + di-trans,poly-cis-Undecaprenyl phosphate <=> Undecaprenyl phosphate alpha-L-Ara4FN + UDP (R07661, EC 2.4.2.53). Catalysed by undecaprenyl-phosphate 4-deoxy-4-formamido-L-arabinose transferase: arnC (b2254).
Step 6: Undecaprenyl phosphate alpha-L-Ara4FN => Undecaprenyl phosphate alpha-L-Ara4N. Undecaprenyl phosphate alpha-L-Ara4FN + H2O <=> Undecaprenyl phosphate alpha-L-Ara4N + Formate (R07662, EC 3.5.1.-). Catalysed by undecaprenyl phosphate-alpha-L-ara4FN deformylase: arnD (b2256).

## dTDP-L-Rha biosynthesis, Glc-1P => dTDP-L-Rha (module M00793, complete in this genome)
Step 1: D-Glucose 1-phosphate => dTDP-glucose. dTTP + D-Glucose 1-phosphate <=> Diphosphate + dTDP-glucose (R02328, EC 2.7.7.24). Catalysed by glucose-1-phosphate thymidylyltransferase: rfbA (b2039), rffH (b3789).
Step 2: dTDP-glucose => dTDP-4-oxo-6-deoxy-D-glucose. dTDP-glucose <=> dTDP-4-oxo-6-deoxy-D-glucose + H2O (R06513, EC 4.2.1.46). Catalysed by dTDP-glucose 4,6-dehydratase: rfbB (b2041), rffG (b3788).
Step 3: dTDP-4-oxo-6-deoxy-D-glucose <=> dTDP-4-dehydro-beta-L-rhamnose (R06514, EC 5.1.3.13). Catalysed by dTDP-4-dehydrorhamnose 3,5-epimerase: rfbC (b2038).
Step 4: dTDP-4-dehydro-beta-L-rhamnose => dTDP-L-rhamnose. dTDP-L-rhamnose + NADP+ <=> dTDP-4-dehydro-beta-L-rhamnose + NADPH + H+ (R02777, EC 1.1.1.133). Catalysed by dTDP-4-dehydrorhamnose reductase: rfbD (b2040).

## dTDP-D-Fuc4NAc biosynthesis, Glc-1P => dTDP-D-Fuc4NAc (module M01025, complete in this genome)
Step 1: D-Glucose 1-phosphate => dTDP-glucose. Reaction R02328 (rfbA, rffH), as in step 1 of module M00793.
Step 2: dTDP-glucose => dTDP-4-oxo-6-deoxy-D-glucose. Reaction R06513 (rfbB, rffG), as in step 2 of module M00793.
Step 3: dTDP-4-oxo-6-deoxy-D-glucose => dTDP-4-amino-4,6-dideoxy-D-galactose. dTDP-4-amino-4,6-dideoxy-D-galactose + 2-Oxoglutarate <=> dTDP-4-oxo-6-deoxy-D-glucose + L-Glutamate (R04438, EC 2.6.1.59). Catalysed by dTDP-4-amino-4,6-dideoxygalactose transaminase: wecE (b3791).
Step 4: dTDP-4-amino-4,6-dideoxy-D-galactose => dTDP-4-acetamido-4,6-dideoxy-alpha-D-galactose. Acetyl-CoA + dTDP-4-amino-4,6-dideoxy-D-galactose <=> CoA + dTDP-4-acetamido-4,6-dideoxy-alpha-D-galactose (R10142, EC 2.3.1.210). Catalysed by dTDP-4-amino-4,6-dideoxy-D-galactose acyltransferase: rffC (b3790).

## UDP-Glc biosynthesis, Glc => UDP-Glc (module M00549, complete in this genome)
Step 1: alpha-D-Glucose => alpha-D-Glucose 6-phosphate. ATP + alpha-D-Glucose <=> ADP + alpha-D-Glucose 6-phosphate (R01786, EC 2.7.1.2). Catalysed by glucokinase: glk (b2388).
Step 2: alpha-D-Glucose 6-phosphate => D-Glucose 1-phosphate. D-Glucose 1-phosphate <=> alpha-D-Glucose 6-phosphate (R00959, EC 5.4.2.2). Catalysed by phosphoglucomutase: pgm (b0688).
Step 3: D-Glucose 1-phosphate => UDP-glucose. UTP + D-Glucose 1-phosphate <=> Diphosphate + UDP-glucose (R00289, EC 2.7.7.9). Catalysed by UTP--glucose-1-phosphate uridylyltransferase: galU (b1236), galF (b2042).

## GDP-Man biosynthesis, Fru-6P => GDP-Man (module M01000, complete in this genome)
Step 1: D-Fructose 6-phosphate <=> D-Mannose 6-phosphate. D-Mannose 6-phosphate <=> D-Fructose 6-phosphate (R00772, EC 5.3.1.8). Catalysed by mannose-6-phosphate isomerase: manA (b1613).
Step 2: D-Mannose 6-phosphate <=> D-Mannose 1-phosphate (R01818, EC 5.4.2.8). Catalysed by phosphomannomutase: cpsG (b2048).
Step 3: D-Mannose 1-phosphate => GDP-mannose. GTP + D-Mannose 1-phosphate <=> Diphosphate + GDP-mannose (R00885, EC 2.7.7.13). Catalysed by mannose-1-phosphate guanylyltransferase: cpsB (b2049).

## UDP-Gal biosynthesis, Gal => UDP-Gal (module M00554, complete in this genome)
Step 1: alpha-D-Galactose => alpha-D-Galactose 1-phosphate. ATP + alpha-D-Galactose <=> ADP + alpha-D-Galactose 1-phosphate (R01092, EC 2.7.1.6). Catalysed by galactokinase: galK (b0757).
Step 2: alpha-D-Galactose 1-phosphate => UDP-alpha-D-galactose. UDP-glucose + alpha-D-Galactose 1-phosphate <=> D-Glucose 1-phosphate + UDP-alpha-D-galactose (R00955, EC 2.7.7.12). Catalysed by UDPglucose--hexose-1-phosphate uridylyltransferase: galT (b0758).

## GDP-L-Fuc biosynthesis, GDP-Man => GDP-L-Fuc (module M01016, complete in this genome)
Step 1: GDP-mannose => GDP-4-dehydro-6-deoxy-D-mannose. GDP-mannose <=> GDP-4-dehydro-6-deoxy-D-mannose + H2O (R00888, EC 4.2.1.47). Catalysed by GDPmannose 4,6-dehydratase: gmd (b2053).
Step 2: GDP-4-dehydro-6-deoxy-D-mannose => GDP-L-fucose. GDP-L-fucose + NADP+ <=> GDP-4-dehydro-6-deoxy-D-mannose + NADPH + H+ (R05692, EC 1.1.1.271). Catalysed by GDP-L-fucose synthase: fcl (b2052).

## UDP-ManNAcA biosynthesis, UDP-GlcNAc => UDP-ManNAcA (module M01014, complete in this genome)
Step 1: UDP-N-acetyl-alpha-D-glucosamine <=> UDP-N-acetyl-D-mannosamine (R00420, EC 5.1.3.14). Catalysed by UDP-N-acetylglucosamine 2-epimerase (non-hydrolysing): wecB (b3786).
Step 2: UDP-N-acetyl-D-mannosamine => UDP-N-acetyl-D-mannosaminouronate. UDP-N-acetyl-D-mannosamine + 2 NAD+ + H2O <=> UDP-N-acetyl-D-mannosaminouronate + 2 NADH + 2 H+ (R03317, EC 1.1.1.336). Catalysed by UDP-N-acetyl-D-mannosaminuronic acid dehydrogenase: wecC (b3787).

## UDP-Galf biosynthesis, UDP-Glc => UDP-Galf (module M01004, complete in this genome)
Step 1: UDP-glucose <=> UDP-alpha-D-galactose (R00291, EC 5.1.3.2). Catalysed by UDP-glucose 4-epimerase: galE (b0759).
Step 2: UDP-alpha-D-galactose <=> UDP-alpha-D-galactofuranose (R00505, EC 5.4.99.9). Catalysed by UDP-galactopyranose mutase: glf (b2036).

## GDP-DDmanHep biosynthesis, sedoheptulose-7P => GDP-DDmanHep (module M01028, partly present)
Step 1: Sedoheptulose 7-phosphate <=> D-glycero-alpha-D-manno-Heptose 7-phosphate (R09769, EC 5.3.1.28). Catalysed by D-sedoheptulose 7-phosphate isomerase: gmhA.
Step 2: D-glycero-alpha-D-manno-Heptose 7-phosphate => D-glycero-alpha-D-manno-Heptose 1,7-bisphosphate. Reaction R09770. No gene is listed for this step.
Step 3: D-glycero-alpha-D-manno-Heptose 1,7-bisphosphate => D-glycero-alpha-D-manno-Heptose 1-phosphate. D-glycero-alpha-D-manno-Heptose 1,7-bisphosphate + H2O <=> D-glycero-alpha-D-manno-Heptose 1-phosphate + Orthophosphate (R09771, EC 3.1.3.83). Catalysed by D-glycero-D-manno-heptose 1,7-bisphosphate phosphatase: gmhB.
Step 4: D-glycero-alpha-D-manno-Heptose 1-phosphate => GDP-D-glycero-alpha-D-manno-heptose. Reaction R09772. No gene is listed for this step.

## Further reactions
  1,6-Anhydro-N-acetyl-beta-muramate => N-Acetylmuramic acid 6-phosphate. ATP + 1,6-Anhydro-N-acetyl-beta-muramate + H2O <=> ADP + N-Acetylmuramic acid 6-phosphate (R12755, EC 2.7.1.170). Catalysed by anhydro-N-acetylmuramic acid kinase: anmK (b1640).
  D-Glucose 1-phosphate => ADP-glucose. ATP + D-Glucose 1-phosphate <=> Diphosphate + ADP-glucose (R00948, EC 2.7.7.27). Catalysed by glucose-1-phosphate adenylyltransferase: glgC (b3430).
  alpha-D-Glucose 6-phosphate <=> D-Fructose 6-phosphate (R13199, EC 5.3.1.9). Catalysed by glucose-6-phosphate isomerase: pgi (b4025).
  UDP-L-arabinose <=> UDP-L-arabinofuranose (R09009, EC 5.4.99.9). Catalysed by UDP-galactopyranose mutase: glf.
  D-Fructose => D-Fructose 6-phosphate. ATP + D-Fructose <=> ADP + D-Fructose 6-phosphate (R00760, EC 2.7.1.4). Catalysed by fructokinase: mak (b0394).

## Modules complete in this genome
  CMP-KDO biosynthesis, ribulose-5P => CMP-KDO (M00063)
  ADP-LDmanHep biosynthesis, sedoheptulose-7P => ADP-LDmanHep (M00064)
  UDP-Glc biosynthesis, Glc => UDP-Glc (M00549)
  Und-P-alpha-L-Ara4N biosynthesis, UDP-Glc => UDP-L-Ara4FN => Und-P-alpha-L-Ara4N (M00761)
  UDP-Gal biosynthesis, Gal => UDP-Gal (M00554)
  dTDP-L-Rha biosynthesis, Glc-1P => dTDP-L-Rha (M00793)
  UDP-GlcNAc biosynthesis, prokaryotes, Fru-6P => UDP-GlcNAc (M00909)
  UDP-MurNAc biosynthesis, Fru-6P => UDP-MurNAc (M00995)
  GDP-L-Fuc biosynthesis, GDP-Man => GDP-L-Fuc (M01016)
  UDP-ManNAcA biosynthesis, UDP-GlcNAc => UDP-ManNAcA (M01014)
  UDP-Galf biosynthesis, UDP-Glc => UDP-Galf (M01004)
  dTDP-D-Fuc4NAc biosynthesis, Glc-1P => dTDP-D-Fuc4NAc (M01025)
  GDP-Man biosynthesis, Fru-6P => GDP-Man (M01000)
